Path2Models BMID000000141300: Carbon fixation in photosynthetic organisms
Organism: Cronobacter sakazakii (strain ATCC BAA-894)
20 reactions and 39 genes.
The model assigns no subsystems; reactions are grouped by the KEGG pathway of their KEGG reaction, so a group may be only a fragment of its pathway. Arrows are two-way because the pipeline did not curate directions.

reaction | equation | compartment | EC | gene rule | PMID
MNXR2184_i: D-fructose-1,6-bisphosphate D-glyceraldehyde-3-phosphate-lyase (glycerone-phosphate-forming) | D-fructofuranose 1,6-bisphosphate(4-) <-> D-glyceraldehyde 3-phosphate + glycerone phosphate | intracellular | 4.1.2.13 | ESA_00410 or ESA_01135 or MetaCyc_GJ80_405_MONOMER or MetaCyc_GJ80_1130_MONOMER | -
MNXR2549_i: D-glyceraldehyde-3-phosphate:NAD+ oxidoreductase (phosphorylating) | H(+) + NADH(2-) + 3-phosphonato-D-glyceroyl phosphate(4-) <-> D-glyceraldehyde 3-phosphate + NAD(+) + phosphate | intracellular | 1.2.1.12, 1.2.1.13, 1.2.1.59 | ESA_02170 or ESA_02983 or MetaCyc_GJ80_403_MONOMER | -
MNXR5115_i: D-glyceraldehyde-3-phosphate aldose-ketose-isomerase | glycerone phosphate <-> D-glyceraldehyde 3-phosphate | intracellular | 5.3.1.1 | ESA_03885 or MetaCyc_GJ80_3874_MONOMER | -
MNXR56324_i: Sedoheptulose-7-phosphate:D-glyceraldehyde-3-phosphate glycolaldehyde transferase | sedoheptulose 7-phosphate(2-) + D-glyceraldehyde 3-phosphate <-> D-xylulose 5-phosphate(2-) + D-ribose 5-phosphate | intracellular | 2.2.1.1 | ESA_00406 or ESA_00788 or MetaCyc_GJ80_401_MONOMER or MetaCyc_GJ80_782_MONOMER | -
MNXR55894_i: D-ribose-5-phosphate aldose-ketose-isomerase | D-ribulose 5-phosphate(2-) <-> D-ribose 5-phosphate | intracellular | 5.3.1.20, 5.3.1.6 | ESA_00415 or MetaCyc_GJ80_410_MONOMER | -
MNXR4653_i: D-Ribulose-5-phosphate 3-epimerase | D-xylulose 5-phosphate(2-) <-> D-ribulose 5-phosphate(2-) | intracellular | 5.1.3.1 | ESA_04356 or MetaCyc_GJ80_4346_MONOMER | -
MNXR8268_i: ATP:D-ribulose-5-phosphate 1-phosphotransferase | H(+) + D-ribulose 1,5-bisphosphate(4-) + ADP <-> D-ribulose 5-phosphate(2-) + ATP | intracellular | 2.7.1.19 | ESA_04378 | -
MNXR35646_i: D-Fructose 6-phosphate:D-glyceraldehyde-3-phosphate glycolaldehyde transferase | D-xylulose 5-phosphate(2-) + D-erythrose 4-phosphate(2-) <-> D-glyceraldehyde 3-phosphate + beta-D-fructofuranose 6-phosphate(2-) | intracellular | 2.2.1.1 | ESA_00406 or ESA_00788 or MetaCyc_GJ80_401_MONOMER or MetaCyc_GJ80_782_MONOMER | -
MNXR2550_i: D-glyceraldehyde-3-phosphate:NADP+ oxidoreductase (phosphorylating) | H(+) + 3-phosphonato-D-glyceroyl phosphate(4-) + NADPH <-> NADP(+) + D-glyceraldehyde 3-phosphate + phosphate | intracellular | 1.2.1.13, 1.2.1.59 | ESA_02170 or ESA_02983 | -
MNXR3471_i: (S)-Malate:NADP+ oxidoreductase(oxaloacetate-decarboxylating) | CO(2) + pyruvate + NADPH <-> NADP(+) + (S)-malate | intracellular | 1.1.1.38, 1.1.1.39, 1.1.1.40, 4.1.1.3 | ESA_00790 or MetaCyc_GJ80_784_MONOMER or MetaCyc_GJ80_2965_MONOMER or MetaCyc_GJ80_3612_MONOMER | -
MNXR3464_i: (S)-malate:NAD+ oxidoreductase | H(+) + NADH(2-) + oxaloacetate <-> NAD(+) + (S)-malate | intracellular | 1.1.1.299, 1.1.1.37, 1.1.1.38 | ESA_03622 | -
MNXR3470_i: (S)-malate:NAD+ oxidoreductase (decarboxylating) | NAD(+) + (S)-malate <-> NADH(2-) + CO(2) + pyruvate | intracellular | 1.1.1.38, 1.1.1.39, 1.1.1.40, 4.1.1.3 | ESA_02975 or ESA_00790 or MetaCyc_GJ80_784_MONOMER or MetaCyc_GJ80_2965_MONOMER or MetaCyc_GJ80_3612_MONOMER | -
MNXR4383_i: ATP:oxaloacetate carboxy-lyase (transphosphorylating;phosphoenolpyruvate-forming) | CO(2) + ADP + phosphoenolpyruvate <-> ATP + oxaloacetate | intracellular | 4.1.1.49 | ESA_04336 or ESA_03811 or MetaCyc_GJ80_3800_MONOMER or MetaCyc_GJ80_4326_MONOMER | -
MNXR32641_i: L-Aspartate:2-oxoglutarate aminotransferase | oxaloacetate + L-glutamate <-> 2-oxoglutarate + L-aspartate(1-) | intracellular | 2.6.1.1 | ESA_02414 or ESA_00929 or MetaCyc_GJ80_923_MONOMER | -
MNXR32635_i: L-Alanine:2-oxoglutarate aminotransferase | pyruvate + L-glutamate <-> 2-oxoglutarate + L-alanine zwitterion | intracellular | 2.6.1.2 | ESA_00929 or ESA_02414 | -
MNXR4381_i: phosphate:oxaloacetate carboxy-lyase (adding phosphate;phosphoenolpyruvate-forming) | H(+) + oxaloacetate + phosphate <-> CO(2) + H2O + phosphoenolpyruvate | intracellular | 4.1.1.31 | ESA_03811 or ESA_04336 | -
MNXR3468_i: (S)-malate:NADP+ oxidoreductase | H(+) + oxaloacetate + NADPH <-> NADP(+) + (S)-malate | intracellular | 1.1.1.299, 1.1.1.82 | ESA_03622 or MetaCyc_GJ80_2965_MONOMER or MetaCyc_GJ80_3612_MONOMER | -
MNXR39683_i: D-Fructose-1,6-bisphosphate 1-phosphohydrolase | H2O + D-fructofuranose 1,6-bisphosphate(4-) <-> beta-D-fructofuranose 6-phosphate(2-) + phosphate | intracellular | 3.1.3.11 | ESA_00240 or ESA_03880 or ESA_02134 or ESA_04127 or MetaCyc_GJ80_235_MONOMER or MetaCyc_GJ80_3869_MONOMER | -
MNXR2186_i: Sedoheptulose 1,7-bisphosphate D-glyceraldehyde-3-phosphate-lyase | D-erythrose 4-phosphate(2-) + glycerone phosphate <-> sedoheptulose 1,7-bisphosphate(4-) | intracellular | 4.1.2.-, 4.1.2.13 | ESA_00410 or ESA_01135 | -
MNXR4189_i: ATP:3-phospho-D-glycerate 1-phosphotransferase | 3-phosphonato-D-glyceroyl phosphate(4-) + ADP <-> 3-phospho-D-glycerate + ATP | intracellular | 2.7.2.3 | ESA_00409 or MetaCyc_GJ80_404_MONOMER | -